One subsystem of AGORA2 Streptococcus pneumoniae GA13338, a genome-scale metabolic model of Streptococcus pneumoniae GA13338, version 2.01: 6 reactions and 5 genes.

1. glutamate racemase, EC 5.1.1.3
   D-Glutamate <=> L-glutamate  (cytosol)
   Genes: 760769.3.1845.peg
   MetaNetX MNXR31606

2. L-Alanine Transaminase, EC 2.6.1.2
   2-Oxoglutarate + L-alanine <=> L-glutamate + Pyruvate  (cytosol)
   Genes: 760769.3.1974.peg
   Rhea 19456; KEGG R00258; MetaNetX MNXR95698

3. Glutamine Synthetase, EC 6.3.1.2
   ATP + L-glutamate + Ammonium => ADP + L-glutamine + proton + hydrogenphosphate  (cytosol)
   Genes: 760769.3.461_18.peg
   Rhea 16172; KEGG R00253; MetaNetX MNXR100024

4. L-Glutamate:NADP+ oxidoreductase (transaminating), EC 1.4.1.13
   2 L-glutamate + Nicotinamide adenine dinucleotide phosphate <=> 2-Oxoglutarate + L-glutamine + proton + Nicotinamide adenine dinucleotide phosphate - reduced  (cytosol)
   Genes: unknown gene and SPAR28_RS10585
   MetaNetX MNXR31609

5. glutamate dehydrogenase (NADP), EC 1.4.1.4
   L-glutamate + Water + Nicotinamide adenine dinucleotide phosphate <=> 2-Oxoglutarate + proton + Nicotinamide adenine dinucleotide phosphate - reduced + Ammonium  (cytosol)
   Genes: 760769.3.1311_8.peg
   MetaNetX MNXR82980

6. 1-pyrroline-5-carboxylate dehydrogenase, EC 1.5.1.12
   1-Pyrroline-5-carboxylate + 2 Water + Nicotinamide adenine dinucleotide => L-glutamate + proton + Nicotinamide adenine dinucleotide - reduced  (cytosol)
   MetaNetX MNXR69619

Subsystem: Glutamate metabolism